One subsystem of AGORA2 Clostridioides difficile QCD 63q42, a genome-scale metabolic model of Clostridioides difficile QCD 63q42, version 2.01: 13 reactions and 24 genes.

1. arabinose-5-phosphate isomerase, EC 5.3.1.13
   D-ribulose 5-phosphate(2-) <=> D-Arabinose 5-phosphate  (cytosol)
   Genes: QAB_RS0217305 or QAB_RS0220855

2. altronate hydrolase, EC 4.2.1.7
   D-Altronate => 2-Dehydro-3-deoxy-D-gluconate + H2O  (cytosol)
   Genes: WP_009891186.1 or QAB_RS0216840

3. L-arabinose isomerase, EC 5.3.1.4
   L-arabinose <=> L-Ribulose  (cytosol)
   Genes: QAB_RS0214860

4. D ribose aldose ketose isomerase
   D-ribose <=> D-ribulose  (cytosol)

5. ATP:D-galacturonate 1-phosphotransferase
   ATP + D-Galacturonate <=> ADP + D-Galacturonate 1-phosphate  (cytosol)
   Genes: KNZ77_RS03080 [WP_003436982.1] or QAB_RS0204910

6. lacaldehyde reductase (R-propane-1,2-diol forming), EC 1.1.1.77
   H+ + (R)-lactaldehyde + NADH <=> (R)-propane-1,2-diol + NAD+  (cytosol)
   Genes: KNZ77_RS14835 [WP_009898088.1]

7. Lacaldehyde reductase (R-propane-1,2-diol forming), NADPH, EC 1.1.1.21
   H+ + (R)-lactaldehyde + NADPH <=> (R)-propane-1,2-diol + NADP+  (cytosol)
   Genes: QAB_RS0211775

8. L-ribulose-5-phosphate 3-epimerase, EC 5.1.3.22, 5.-.-.-
   L-Ribulose 5-phosphate <=> L-Xylulose 5-phosphate  (cytosol)
   Genes: 479831.4.1590_38.peg or 479831.4.1859_38.peg or 479831.4.2357_38.peg

9. L-ribulose-phosphate 4-epimerase, EC 5.1.3.4
   L-Ribulose 5-phosphate <=> D-xylulose 5-phosphate(2-)  (cytosol)
   Genes: QAB_RS0213725 or KNZ77_RS00515 [WP_004453954.1] or araD [WP_009897453.1]

10. Rhamnulokinase, EC 2.7.1.5
   ATP + L-xylulose <=> ADP + H+ + L-Xylulose 1-phosphate  (cytosol)
   Genes: QAB_RS0204370 or WP_009895449.1

11. UDP galactose:undecaprenyl-phosphate galactose phosphotransferase
   Undecaprenyl phosphate + UDP-D-galactose(2-) <=> alpha-D-Galactosyl-diphosphoundecaprenol + UMP  (cytosol)
   Genes: QAB_RS0216375

12. UDPglucoseNAD+ oxidoreductase, EC 1.1.1.22
   H2O + 2 NAD+ + UDPglucose <=> 3 H+ + 2 NADH + UDP-D-glucuronate  (cytosol)
   Genes: WP_011861675.1 or QAB_RS0216315

13. xylose isomerase, EC 5.3.1.5
   aldehydo-D-xylose <=> D-xylulose  (cytosol)
   Genes: (QAB_RS0217480 or xylA [WP_009898127.1]) or (QAB_RS0218890 or KNZ77_RS16705 [WP_009898449.1])

Genes: QAB_RS0217305, QAB_RS0220855, WP_009891186.1, QAB_RS0216840, QAB_RS0214860, KNZ77_RS03080, QAB_RS0204910, KNZ77_RS14835, QAB_RS0211775, 479831.4.1590_38.peg, 479831.4.1859_38.peg, 479831.4.2357_38.peg, QAB_RS0213725, KNZ77_RS00515, araD, QAB_RS0204370, WP_009895449.1, QAB_RS0216375, WP_011861675.1, QAB_RS0216315, QAB_RS0217480, xylA, QAB_RS0218890, KNZ77_RS16705

Subsystem: Pentose and glucuronate interconversions